Ubiquinone and other terpenoid-quinone biosynthesis in Lactobacillus gallinarum
Subsystem of Lactobacillus gallinarum strain HFD4 (Tjmoutinho/Lactobacillus), a genome-scale metabolic model of Lactobacillus gallinarum. It holds 6 reactions.
The model file names no subsystems; reactions are grouped by the subsystem or pathway that their identifiers have in BiGG, VMH, KEGG or MetaCyc, so a group may be only a fragment of its pathway.

reaction | equation | compartment | EC | gene rule | PMID
rxn03397_c | S-Adenosyl-L-methionine + 2-Octaprenyl-6-methoxy-1,4-benzoquinone => S-Adenosyl-homocysteine + H+ + 2-Octaprenyl-3-methyl-6-methoxy-1,4-benzoquinone | cytosol | 2.1.1.201 | - | -
rxn04139_c: 2-Octaprenyl-3-methyl-6-methoxy-1,4-benzoquinone ,NADPH2:oxygen oxidoreductase | NADPH + O2 + H+ + 2-Octaprenyl-3-methyl-6-methoxy-1,4-benzoquinone => H2O + NADP + 2-Octaprenyl-3-methyl-5-hydroxy-6-methoxy-1,4-benzoquinone | cytosol | 1.14.13.- | - | -
rxn11946_c: 3-demethylubiquinone-9 3-o-methyltransferase | S-Adenosyl-L-methionine + 2-Octaprenyl-3-methyl-5-hydroxy-6-methoxy-1,4-benzoquinone => S-Adenosyl-homocysteine + H+ + Ubiquinone-8 | cytosol | 2.1.1.64 | - | -
rxn03395_c: S-adenosyl-L-methionine:3-(all-trans-octaprenyl)benzene-1,2-diol 2-O-methyltransferase | S-Adenosyl-L-methionine + 2-Octaprenyl-6-hydroxyphenol => S-Adenosyl-homocysteine + H+ + 2-Octaprenyl-6-methoxyphenol | cytosol | 2.1.1.222 | - | -
rxn03893_c: all-trans-octaprenyl-diphosphate:4-hydroxybenzoate 3-octaprenyltransferase | 4-Hydroxybenzoate + Farnesylfarnesylgeraniol => PPi + H+ + 3-Octaprenyl-4-hydroxybenzoate | cytosol | 2.5.1.-, 2.5.1.39 | - | -
rxn03393_c: 3-octaprenyl-4-hydroxybenzoate carboxy-lyase | H+ + 3-Octaprenyl-4-hydroxybenzoate => CO2 + 2-Octaprenylphenol | cytosol | 4.1.1.- | - | -